Metabolic pathways - Pseudomonas putida NBRC 14164 (part 1 of 10)
KEGG pathway ppun01100
Organism: Pseudomonas putida NBRC 14164 (Prokaryotes > Bacteria > other Gammaproteobacteria > Pseudomonas)
The steps and any description are KEGG's general ones. This genome's genes are matched to them by orthology.
Class: Pathway map

Fatty acid biosynthesis, elongation (module M00083, complete in this genome)
(1) Acetyl-[acyl-carrier protein] + Malonyl-[acyl-carrier protein] <=> Acetoacetyl-[acp]. Acetyl-[acyl-carrier protein] + Malonyl-[acyl-carrier protein] <=> Acetoacetyl-[acp] + CO2 + Acyl-carrier protein (R04355, EC 2.3.1.179, 2.3.1.41). Catalysed by 3-oxoacyl-[acyl-carrier-protein] synthase I: fabB (PP4_15830); 3-oxoacyl-[acyl-carrier-protein] synthase II: fabF (PP4_38720).
(2) Acetoacetyl-[acp] <=> (3R)-3-Hydroxybutanoyl-[acyl-carrier protein]. (3R)-3-Hydroxybutanoyl-[acyl-carrier protein] + NADP+ <=> Acetoacetyl-[acp] + NADPH + H+ (R04533, EC 1.1.1.100). Catalysed by 3-oxoacyl-[acyl-carrier protein] reductase: PP4_06540, PP4_19720, PP4_27020, fabG (PP4_38740), PP4_39300.
(3) (3R)-3-Hydroxybutanoyl-[acyl-carrier protein] <=> But-2-enoyl-[acyl-carrier protein]. (3R)-3-Hydroxybutanoyl-[acyl-carrier protein] <=> But-2-enoyl-[acyl-carrier protein] + H2O (R04428, EC 4.2.1.59). Catalysed by 3-hydroxyacyl-[acyl-carrier protein] dehydratase / trans-2-decenoyl-[acyl-carrier protein] isomerase: fabA (PP4_15840); 3-hydroxyacyl-[acyl-carrier-protein] dehydratase: fabZ (PP4_41650).
(4) But-2-enoyl-[acyl-carrier protein] <=> Butyryl-[acp]. Butyryl-[acp] + NAD+ <=> But-2-enoyl-[acyl-carrier protein] + NADH + H+ (R04429, EC 1.3.1.9). Catalysed by enoyl-[acyl-carrier protein] reductase / trans-2-enoyl-CoA reductase (NAD+): PP4_07240.
(5) Butyryl-[acp] + Malonyl-[acyl-carrier protein] <=> 3-Oxohexanoyl-[acp]. Butyryl-[acp] + Malonyl-[acyl-carrier protein] <=> 3-Oxohexanoyl-[acp] + CO2 + Acyl-carrier protein (R04952, EC 2.3.1.179, 2.3.1.41). Catalysed by 3-oxoacyl-[acyl-carrier-protein] synthase I: fabB; 3-oxoacyl-[acyl-carrier-protein] synthase II: fabF.
(6) 3-Oxohexanoyl-[acp] <=> (3R)-3-Hydroxyhexanoyl-[acyl-carrier protein]. (3R)-3-Hydroxyhexanoyl-[acyl-carrier protein] + NADP+ <=> 3-Oxohexanoyl-[acp] + NADPH + H+ (R04953, EC 1.1.1.100). Catalysed by 3-oxoacyl-[acyl-carrier protein] reductase: PP4_06540, PP4_19720, PP4_27020, fabG, PP4_39300.
(7) (3R)-3-Hydroxyhexanoyl-[acyl-carrier protein] <=> trans-Hex-2-enoyl-[acp]. (3R)-3-Hydroxyhexanoyl-[acyl-carrier protein] <=> trans-Hex-2-enoyl-[acp] + H2O (R04954, EC 4.2.1.59). Catalysed by 3-hydroxyacyl-[acyl-carrier protein] dehydratase / trans-2-decenoyl-[acyl-carrier protein] isomerase: fabA; 3-hydroxyacyl-[acyl-carrier-protein] dehydratase: fabZ.
(8) trans-Hex-2-enoyl-[acp] <=> Hexanoyl-[acp]. Hexanoyl-[acp] + NAD+ <=> trans-Hex-2-enoyl-[acp] + NADH + H+ (R04955, EC 1.3.1.9). Catalysed by enoyl-[acyl-carrier protein] reductase / trans-2-enoyl-CoA reductase (NAD+): PP4_07240.
(9) Hexanoyl-[acp] + Malonyl-[acyl-carrier protein] <=> 3-Oxooctanoyl-[acp]. Hexanoyl-[acp] + Malonyl-[acyl-carrier protein] <=> 3-Oxooctanoyl-[acp] + CO2 + Acyl-carrier protein (R04957, EC 2.3.1.179, 2.3.1.41). Catalysed by 3-oxoacyl-[acyl-carrier-protein] synthase I: fabB; 3-oxoacyl-[acyl-carrier-protein] synthase II: fabF.
(10) 3-Oxooctanoyl-[acp] <=> (3R)-3-Hydroxyoctanoyl-[acyl-carrier protein]. (3R)-3-Hydroxyoctanoyl-[acyl-carrier protein] + NADP+ <=> 3-Oxooctanoyl-[acp] + NADPH + H+ (R04536, EC 1.1.1.100). Catalysed by 3-oxoacyl-[acyl-carrier protein] reductase: PP4_06540, PP4_19720, PP4_27020, fabG, PP4_39300.
(11) (3R)-3-Hydroxyoctanoyl-[acyl-carrier protein] <=> trans-Oct-2-enoyl-[acp]. (3R)-3-Hydroxyoctanoyl-[acyl-carrier protein] <=> trans-Oct-2-enoyl-[acp] + H2O (R04537, EC 4.2.1.59). Catalysed by 3-hydroxyacyl-[acyl-carrier protein] dehydratase / trans-2-decenoyl-[acyl-carrier protein] isomerase: fabA; 3-hydroxyacyl-[acyl-carrier-protein] dehydratase: fabZ.
(12) trans-Oct-2-enoyl-[acp] <=> Octanoyl-[acp]. Octanoyl-[acp] + NAD+ <=> trans-Oct-2-enoyl-[acp] + NADH + H+ (R04958, EC 1.3.1.9). Catalysed by enoyl-[acyl-carrier protein] reductase / trans-2-enoyl-CoA reductase (NAD+): PP4_07240.
(13) Octanoyl-[acp] + Malonyl-[acyl-carrier protein] <=> 3-Oxodecanoyl-[acp]. Octanoyl-[acp] + Malonyl-[acyl-carrier protein] <=> 3-Oxodecanoyl-[acp] + CO2 + Acyl-carrier protein (R04960, EC 2.3.1.179, 2.3.1.41). Catalysed by 3-oxoacyl-[acyl-carrier-protein] synthase I: fabB; 3-oxoacyl-[acyl-carrier-protein] synthase II: fabF.
(14) 3-Oxodecanoyl-[acp] <=> (3R)-3-Hydroxydecanoyl-[acyl-carrier protein]. (3R)-3-Hydroxydecanoyl-[acyl-carrier protein] + NADP+ <=> 3-Oxodecanoyl-[acp] + NADPH (R04534, EC 1.1.1.100). Catalysed by 3-oxoacyl-[acyl-carrier protein] reductase: PP4_06540, PP4_19720, PP4_27020, fabG, PP4_39300.
(15) (3R)-3-Hydroxydecanoyl-[acyl-carrier protein] <=> trans-Dec-2-enoyl-[acp]. (3R)-3-Hydroxydecanoyl-[acyl-carrier protein] <=> trans-Dec-2-enoyl-[acp] + H2O (R04535, EC 4.2.1.59). Catalysed by 3-hydroxyacyl-[acyl-carrier protein] dehydratase / trans-2-decenoyl-[acyl-carrier protein] isomerase: fabA; 3-hydroxyacyl-[acyl-carrier-protein] dehydratase: fabZ.
(16) trans-Dec-2-enoyl-[acp] <=> Decanoyl-[acp]. Decanoyl-[acp] + NAD+ <=> trans-Dec-2-enoyl-[acp] + NADH + H+ (R04961, EC 1.3.1.9). Catalysed by enoyl-[acyl-carrier protein] reductase / trans-2-enoyl-CoA reductase (NAD+): PP4_07240.
(17) Decanoyl-[acp] + Malonyl-[acyl-carrier protein] <=> 3-Oxododecanoyl-[acp]. Decanoyl-[acp] + Malonyl-[acyl-carrier protein] <=> 3-Oxododecanoyl-[acp] + CO2 + Acyl-carrier protein (R04963, EC 2.3.1.179, 2.3.1.41). Catalysed by 3-oxoacyl-[acyl-carrier-protein] synthase I: fabB; 3-oxoacyl-[acyl-carrier-protein] synthase II: fabF.
(18) 3-Oxododecanoyl-[acp] <=> (3R)-3-Hydroxydodecanoyl-[acyl-carrier protein]. (3R)-3-Hydroxydodecanoyl-[acyl-carrier protein] + NADP+ <=> 3-Oxododecanoyl-[acp] + NADPH + H+ (R04964, EC 1.1.1.100). Catalysed by 3-oxoacyl-[acyl-carrier protein] reductase: PP4_06540, PP4_19720, PP4_27020, fabG, PP4_39300.
(19) (3R)-3-Hydroxydodecanoyl-[acyl-carrier protein] <=> trans-Dodec-2-enoyl-[acp]. (3R)-3-Hydroxydodecanoyl-[acyl-carrier protein] <=> trans-Dodec-2-enoyl-[acp] + H2O (R04965, EC 4.2.1.59). Catalysed by 3-hydroxyacyl-[acyl-carrier protein] dehydratase / trans-2-decenoyl-[acyl-carrier protein] isomerase: fabA; 3-hydroxyacyl-[acyl-carrier-protein] dehydratase: fabZ.
(20) trans-Dodec-2-enoyl-[acp] <=> Dodecanoyl-[acyl-carrier protein]. Dodecanoyl-[acyl-carrier protein] + NAD+ <=> trans-Dodec-2-enoyl-[acp] + NADH + H+ (R04724, EC 1.3.1.9). Catalysed by enoyl-[acyl-carrier protein] reductase / trans-2-enoyl-CoA reductase (NAD+): PP4_07240.
(21) Dodecanoyl-[acyl-carrier protein] + Malonyl-[acyl-carrier protein] <=> 3-Oxotetradecanoyl-[acp]. Dodecanoyl-[acyl-carrier protein] + Malonyl-[acyl-carrier protein] <=> 3-Oxotetradecanoyl-[acp] + CO2 + Acyl-carrier protein (R04726, EC 2.3.1.179, 2.3.1.41). Catalysed by 3-oxoacyl-[acyl-carrier-protein] synthase I: fabB; 3-oxoacyl-[acyl-carrier-protein] synthase II: fabF.
(22) 3-Oxotetradecanoyl-[acp] <=> (3R)-3-Hydroxytetradecanoyl-[acyl-carrier protein]. (3R)-3-Hydroxytetradecanoyl-[acyl-carrier protein] + NADP+ <=> 3-Oxotetradecanoyl-[acp] + NADPH + H+ (R04566, EC 1.1.1.100). Catalysed by 3-oxoacyl-[acyl-carrier protein] reductase: PP4_06540, PP4_19720, PP4_27020, fabG, PP4_39300.
(23) (3R)-3-Hydroxytetradecanoyl-[acyl-carrier protein] <=> trans-Tetradec-2-enoyl-[acp]. (3R)-3-Hydroxytetradecanoyl-[acyl-carrier protein] <=> trans-Tetradec-2-enoyl-[acp] + H2O (R04568, EC 4.2.1.59). Catalysed by 3-hydroxyacyl-[acyl-carrier protein] dehydratase / trans-2-decenoyl-[acyl-carrier protein] isomerase: fabA; 3-hydroxyacyl-[acyl-carrier-protein] dehydratase: fabZ.
(24) trans-Tetradec-2-enoyl-[acp] <=> Tetradecanoyl-[acp]. Tetradecanoyl-[acp] + NAD+ <=> trans-Tetradec-2-enoyl-[acp] + NADH + H+ (R04966, EC 1.3.1.9). Catalysed by enoyl-[acyl-carrier protein] reductase / trans-2-enoyl-CoA reductase (NAD+): PP4_07240.
(25) Tetradecanoyl-[acp] + Malonyl-[acyl-carrier protein] <=> 3-Oxohexadecanoyl-[acp]. Tetradecanoyl-[acp] + Malonyl-[acyl-carrier protein] <=> 3-Oxohexadecanoyl-[acp] + CO2 + Acyl-carrier protein (R04968, EC 2.3.1.179, 2.3.1.41). Catalysed by 3-oxoacyl-[acyl-carrier-protein] synthase I: fabB; 3-oxoacyl-[acyl-carrier-protein] synthase II: fabF.
(26) 3-Oxohexadecanoyl-[acp] <=> (3R)-3-Hydroxypalmitoyl-[acyl-carrier protein]. (3R)-3-Hydroxypalmitoyl-[acyl-carrier protein] + NADP+ <=> 3-Oxohexadecanoyl-[acp] + NADPH + H+ (R04543, EC 1.1.1.100). Catalysed by 3-oxoacyl-[acyl-carrier protein] reductase: PP4_06540, PP4_19720, PP4_27020, fabG, PP4_39300.
(27) (3R)-3-Hydroxypalmitoyl-[acyl-carrier protein] <=> trans-Hexadec-2-enoyl-[acp]. (3R)-3-Hydroxypalmitoyl-[acyl-carrier protein] <=> trans-Hexadec-2-enoyl-[acp] + H2O (R04544, EC 4.2.1.59). Catalysed by 3-hydroxyacyl-[acyl-carrier protein] dehydratase / trans-2-decenoyl-[acyl-carrier protein] isomerase: fabA; 3-hydroxyacyl-[acyl-carrier-protein] dehydratase: fabZ.
(28) trans-Hexadec-2-enoyl-[acp] <=> Hexadecanoyl-[acp]. Hexadecanoyl-[acp] + NAD+ <=> trans-Hexadec-2-enoyl-[acp] + NADH + H+ (R04969, EC 1.3.1.9). Catalysed by enoyl-[acyl-carrier protein] reductase / trans-2-enoyl-CoA reductase (NAD+): PP4_07240.

beta-Oxidation (module M00087, complete in this genome)
(1) Palmitoyl-CoA <=> trans-Hexadec-2-enoyl-CoA. Palmitoyl-CoA + FAD <=> trans-Hexadec-2-enoyl-CoA + FADH2 (R01279, EC 1.3.8.7, 1.3.99.-). Catalysed by acyl-CoA dehydrogenase: PP4_19770, PP4_20970, PP4_26580, PP4_35670; acyl-CoA dehydrogenase: fadE (PP4_38960).
(2) trans-Hexadec-2-enoyl-CoA <=> (S)-3-Hydroxyhexadecanoyl-CoA. (S)-3-Hydroxyhexadecanoyl-CoA <=> trans-Hexadec-2-enoyl-CoA + H2O (R04738, EC 4.2.1.17). Catalysed by enoyl-CoA hydratase: paaF (PP4_26090), dcaE (PP4_27160), PP4_35980; 3-hydroxyacyl-CoA dehydrogenase / enoyl-CoA hydratase / 3-hydroxybutyryl-CoA epimerase / enoyl-CoA isomerase: fadB (PP4_37140).
(3) (S)-3-Hydroxyhexadecanoyl-CoA <=> 3-Oxopalmitoyl-CoA. (S)-3-Hydroxyhexadecanoyl-CoA + NAD+ <=> 3-Oxopalmitoyl-CoA + NADH + H+ (R04737, EC 1.1.1.35). Catalysed by 3-hydroxyacyl-CoA dehydrogenase / enoyl-CoA hydratase / 3-hydroxybutyryl-CoA epimerase / enoyl-CoA isomerase: fadB; 3-hydroxyacyl-CoA dehydrogenase: PP4_35730.
(4) 3-Oxopalmitoyl-CoA <=> Tetradecanoyl-CoA + Acetyl-CoA. Tetradecanoyl-CoA + Acetyl-CoA <=> CoA + 3-Oxopalmitoyl-CoA (R03991, EC 2.3.1.16). Catalysed by acetyl-CoA acyltransferase: PP4_26800, PP4_26850, PP4_35740, fadA (PP4_37130).
(5) Tetradecanoyl-CoA <=> trans-Tetradec-2-enoyl-CoA. Tetradecanoyl-CoA + FAD <=> trans-Tetradec-2-enoyl-CoA + FADH2 (R03990, EC 1.3.8.7, 1.3.99.-). Catalysed by acyl-CoA dehydrogenase: PP4_19770, PP4_20970, PP4_26580, PP4_35670; acyl-CoA dehydrogenase: fadE.
(6) trans-Tetradec-2-enoyl-CoA <=> (S)-3-Hydroxytetradecanoyl-CoA. (S)-3-Hydroxytetradecanoyl-CoA <=> trans-Tetradec-2-enoyl-CoA + H2O (R04740, EC 4.2.1.17). Catalysed by enoyl-CoA hydratase: paaF, dcaE, PP4_35980; 3-hydroxyacyl-CoA dehydrogenase / enoyl-CoA hydratase / 3-hydroxybutyryl-CoA epimerase / enoyl-CoA isomerase: fadB.
(7) (S)-3-Hydroxytetradecanoyl-CoA <=> 3-Oxotetradecanoyl-CoA. (S)-3-Hydroxytetradecanoyl-CoA + NAD+ <=> 3-Oxotetradecanoyl-CoA + NADH (R04739, EC 1.1.1.35). Catalysed by 3-hydroxyacyl-CoA dehydrogenase / enoyl-CoA hydratase / 3-hydroxybutyryl-CoA epimerase / enoyl-CoA isomerase: fadB; 3-hydroxyacyl-CoA dehydrogenase: PP4_35730.
(8) 3-Oxotetradecanoyl-CoA <=> Lauroyl-CoA + Acetyl-CoA. Lauroyl-CoA + Acetyl-CoA <=> CoA + 3-Oxotetradecanoyl-CoA (R03858, EC 2.3.1.16). Catalysed by acetyl-CoA acyltransferase: PP4_26800, PP4_26850, PP4_35740, fadA.
(9) Lauroyl-CoA <=> 2-trans-Dodecenoyl-CoA. Lauroyl-CoA + FAD <=> 2-trans-Dodecenoyl-CoA + FADH2 (R03857, EC 1.3.8.7, 1.3.99.-). Catalysed by acyl-CoA dehydrogenase: PP4_19770, PP4_20970, PP4_26580, PP4_35670; acyl-CoA dehydrogenase: fadE.
(10) 2-trans-Dodecenoyl-CoA <=> (S)-3-Hydroxydodecanoyl-CoA. (S)-3-Hydroxydodecanoyl-CoA <=> 2-trans-Dodecenoyl-CoA + H2O (R04170, EC 4.2.1.17). Catalysed by enoyl-CoA hydratase: paaF, dcaE, PP4_35980; 3-hydroxyacyl-CoA dehydrogenase / enoyl-CoA hydratase / 3-hydroxybutyryl-CoA epimerase / enoyl-CoA isomerase: fadB.
(11) (S)-3-Hydroxydodecanoyl-CoA <=> 3-Oxododecanoyl-CoA. (S)-3-Hydroxydodecanoyl-CoA + NAD+ <=> 3-Oxododecanoyl-CoA + NADH + H+ (R04741, EC 1.1.1.35). Catalysed by 3-hydroxyacyl-CoA dehydrogenase / enoyl-CoA hydratase / 3-hydroxybutyryl-CoA epimerase / enoyl-CoA isomerase: fadB; 3-hydroxyacyl-CoA dehydrogenase: PP4_35730.
(12) 3-Oxododecanoyl-CoA <=> Decanoyl-CoA + Acetyl-CoA. Decanoyl-CoA + Acetyl-CoA <=> CoA + 3-Oxododecanoyl-CoA (R04742, EC 2.3.1.16). Catalysed by acetyl-CoA acyltransferase: PP4_26800, PP4_26850, PP4_35740, fadA.
(13) Decanoyl-CoA <=> trans-Dec-2-enoyl-CoA. Decanoyl-CoA + FAD <=> trans-Dec-2-enoyl-CoA + FADH2 (R04754, EC 1.3.8.7, 1.3.99.-). Catalysed by acyl-CoA dehydrogenase: PP4_19770, PP4_20970, PP4_26580, PP4_35670; acyl-CoA dehydrogenase: fadE.
(14) trans-Dec-2-enoyl-CoA <=> (S)-Hydroxydecanoyl-CoA. (S)-Hydroxydecanoyl-CoA <=> trans-Dec-2-enoyl-CoA + H2O (R04744, EC 4.2.1.17). Catalysed by enoyl-CoA hydratase: paaF, dcaE, PP4_35980; 3-hydroxyacyl-CoA dehydrogenase / enoyl-CoA hydratase / 3-hydroxybutyryl-CoA epimerase / enoyl-CoA isomerase: fadB.
(15) (S)-Hydroxydecanoyl-CoA <=> 3-Oxodecanoyl-CoA. (S)-Hydroxydecanoyl-CoA + NAD+ <=> 3-Oxodecanoyl-CoA + NADH + H+ (R04743, EC 1.1.1.35). Catalysed by 3-hydroxyacyl-CoA dehydrogenase: PP4_35730.
(16) 3-Oxodecanoyl-CoA <=> Octanoyl-CoA + Acetyl-CoA. Octanoyl-CoA + Acetyl-CoA <=> CoA + 3-Oxodecanoyl-CoA (R03778, EC 2.3.1.16). Catalysed by acetyl-CoA acyltransferase: PP4_26800, PP4_26850, PP4_35740, fadA.
(17) Octanoyl-CoA <=> trans-Oct-2-enoyl-CoA. Octanoyl-CoA + FAD <=> trans-Oct-2-enoyl-CoA + FADH2 (R03777, EC 1.3.8.7, 1.3.99.-). Catalysed by acyl-CoA dehydrogenase: PP4_19770, PP4_20970, PP4_26580, PP4_35670; acyl-CoA dehydrogenase: fadE.
(18) trans-Oct-2-enoyl-CoA <=> (S)-3-Hydroxyoctanoyl-CoA. (S)-3-Hydroxyoctanoyl-CoA <=> trans-Oct-2-enoyl-CoA + H2O (R04746, EC 4.2.1.17). Catalysed by enoyl-CoA hydratase: paaF, dcaE, PP4_35980; 3-hydroxyacyl-CoA dehydrogenase / enoyl-CoA hydratase / 3-hydroxybutyryl-CoA epimerase / enoyl-CoA isomerase: fadB.
(19) (S)-3-Hydroxyoctanoyl-CoA <=> 3-Oxooctanoyl-CoA. (S)-3-Hydroxyoctanoyl-CoA + NAD+ <=> 3-Oxooctanoyl-CoA + NADH + H+ (R04745, EC 1.1.1.35). Catalysed by 3-hydroxyacyl-CoA dehydrogenase / enoyl-CoA hydratase / 3-hydroxybutyryl-CoA epimerase / enoyl-CoA isomerase: fadB; 3-hydroxyacyl-CoA dehydrogenase: PP4_35730.
(20) 3-Oxooctanoyl-CoA <=> Hexanoyl-CoA + Acetyl-CoA. Hexanoyl-CoA + Acetyl-CoA <=> CoA + 3-Oxooctanoyl-CoA (R04747, EC 2.3.1.16). Catalysed by acetyl-CoA acyltransferase: PP4_26800, PP4_26850, PP4_35740, fadA.
(21) Hexanoyl-CoA <=> trans-Hex-2-enoyl-CoA. Hexanoyl-CoA + FAD <=> trans-Hex-2-enoyl-CoA + FADH2 (R04751, EC 1.3.8.1, 1.3.8.7, 1.3.99.-). Catalysed by butyryl-CoA dehydrogenase: PP4_35990; acyl-CoA dehydrogenase: PP4_19770, PP4_20970, PP4_26580, PP4_35670; acyl-CoA dehydrogenase: fadE.
(22) trans-Hex-2-enoyl-CoA <=> (S)-Hydroxyhexanoyl-CoA. (S)-Hydroxyhexanoyl-CoA <=> trans-Hex-2-enoyl-CoA + H2O (R04749, EC 4.2.1.17). Catalysed by enoyl-CoA hydratase: paaF, dcaE, PP4_35980; 3-hydroxyacyl-CoA dehydrogenase / enoyl-CoA hydratase / 3-hydroxybutyryl-CoA epimerase / enoyl-CoA isomerase: fadB.
(23) (S)-Hydroxyhexanoyl-CoA <=> 3-Oxohexanoyl-CoA. (S)-Hydroxyhexanoyl-CoA + NAD+ <=> 3-Oxohexanoyl-CoA + NADH + H+ (R04748, EC 1.1.1.35). Catalysed by 3-hydroxyacyl-CoA dehydrogenase / enoyl-CoA hydratase / 3-hydroxybutyryl-CoA epimerase / enoyl-CoA isomerase: fadB; 3-hydroxyacyl-CoA dehydrogenase: PP4_35730.
(24) 3-Oxohexanoyl-CoA <=> Butanoyl-CoA + Acetyl-CoA. Acetyl-CoA + Butanoyl-CoA <=> CoA + 3-Oxohexanoyl-CoA (R01177, EC 2.3.1.16, 2.3.1.9). Catalysed by acetyl-CoA C-acetyltransferase: PP4_06550, PP4_07210, PP4_20340, PP4_26800, PP4_26850, PP4_35740, PP4_36000; acetyl-CoA acyltransferase: PP4_26800, PP4_26850, PP4_35740, fadA.
(25) Butanoyl-CoA <=> Crotonoyl-CoA. Butanoyl-CoA + FAD <=> FADH2 + Crotonoyl-CoA (R01175, EC 1.3.8.1, 1.3.8.7, 1.3.99.-). Catalysed by butyryl-CoA dehydrogenase: PP4_35990; acyl-CoA dehydrogenase: PP4_19770, PP4_20970, PP4_26580, PP4_35670; acyl-CoA dehydrogenase: fadE.
(26) Crotonoyl-CoA <=> (S)-3-Hydroxybutanoyl-CoA. (S)-3-Hydroxybutanoyl-CoA <=> Crotonoyl-CoA + H2O (R03026, EC 4.2.1.17). Catalysed by enoyl-CoA hydratase: paaF, dcaE, PP4_35980; 3-hydroxyacyl-CoA dehydrogenase / enoyl-CoA hydratase / 3-hydroxybutyryl-CoA epimerase / enoyl-CoA isomerase: fadB.
(27) (S)-3-Hydroxybutanoyl-CoA <=> Acetoacetyl-CoA. (S)-3-Hydroxybutanoyl-CoA + NAD+ <=> Acetoacetyl-CoA + NADH + H+ (R01975, EC 1.1.1.35). Catalysed by 3-hydroxyacyl-CoA dehydrogenase / enoyl-CoA hydratase / 3-hydroxybutyryl-CoA epimerase / enoyl-CoA isomerase: fadB; 3-hydroxyacyl-CoA dehydrogenase: PP4_35730.
(28) Acetoacetyl-CoA <=> Acetyl-CoA. 2 Acetyl-CoA <=> CoA + Acetoacetyl-CoA (R00238, EC 2.3.1.16, 2.3.1.9). Catalysed by acetyl-CoA C-acetyltransferase: PP4_06550, PP4_07210, PP4_20340, PP4_26800, PP4_26850, PP4_35740, PP4_36000; acetyl-CoA acyltransferase: PP4_26800, PP4_26850, PP4_35740, fadA.

Citrate cycle (TCA cycle, Krebs cycle) (module M00009, complete in this genome)
(1) Acetyl-CoA + Oxaloacetate <=> Citrate. Citrate + CoA <=> Acetyl-CoA + H2O + Oxaloacetate (R00351, EC 2.3.3.1, 2.3.3.5). Catalysed by citrate synthase: gltA (PP4_15640); 2-methylcitrate synthase: prpC (PP4_34840).
(2) Citrate <=> Isocitrate. Citrate <=> cis-Aconitate + H2O (R01325, EC 4.2.1.3). Catalysed by aconitate hydratase: acnA (PP4_37360); aconitate hydratase 2 / 2-methylisocitrate dehydratase: acnB (PP4_34800). Then: Isocitrate <=> cis-Aconitate + H2O (R01900, EC 4.2.1.3). Catalysed by aconitate hydratase: acnA; aconitate hydratase 2 / 2-methylisocitrate dehydratase: acnB. Alternatively: Citrate <=> Isocitrate (R01324, EC 4.2.1.3). Catalysed by aconitate hydratase: acnA; aconitate hydratase 2 / 2-methylisocitrate dehydratase: acnB.
(3) Isocitrate <=> 2-Oxoglutarate. Isocitrate + NADP+ <=> Oxalosuccinate + NADPH + H+ (R01899, EC 1.1.1.42). Catalysed by isocitrate dehydrogenase: icd2 (PP4_17410), icd (PP4_17420). Then: Oxalosuccinate <=> 2-Oxoglutarate + CO2 (R00268, EC 1.1.1.42). Catalysed by isocitrate dehydrogenase: icd2, icd. Alternatively: Isocitrate + NADP+ <=> 2-Oxoglutarate + CO2 + NADPH + H+ (R00267, EC 1.1.1.42). Catalysed by isocitrate dehydrogenase: icd2, icd.
(4) 2-Oxoglutarate + Enzyme N6-(lipoyl)lysine => [Dihydrolipoyllysine-residue succinyltransferase] S-succinyldihydrolipoyllysine. 2-Oxoglutarate + Thiamin diphosphate <=> 3-Carboxy-1-hydroxypropyl-ThPP + CO2 (R00621, EC 1.2.4.2). Catalysed by 2-oxoglutarate dehydrogenase E1 component: sucA (PP4_15690). Then: 3-Carboxy-1-hydroxypropyl-ThPP + Enzyme N6-(lipoyl)lysine <=> [Dihydrolipoyllysine-residue succinyltransferase] S-succinyldihydrolipoyllysine + Thiamin diphosphate (R03316, EC 1.2.4.2). Catalysed by 2-oxoglutarate dehydrogenase E1 component: sucA. Alternatively: 2-Oxoglutarate + Enzyme N6-(lipoyl)lysine <=> [Dihydrolipoyllysine-residue succinyltransferase] S-succinyldihydrolipoyllysine + CO2 (R01700, EC 1.2.4.2). Catalysed by 2-oxoglutarate dehydrogenase E1 component: sucA.
(5) [Dihydrolipoyllysine-residue succinyltransferase] S-succinyldihydrolipoyllysine => Succinyl-CoA + Enzyme N6-(dihydrolipoyl)lysine. Succinyl-CoA + Enzyme N6-(dihydrolipoyl)lysine <=> CoA + [Dihydrolipoyllysine-residue succinyltransferase] S-succinyldihydrolipoyllysine (R02570, EC 2.3.1.61). Catalysed by 2-oxoglutarate dehydrogenase E2 component (dihydrolipoamide succinyltransferase): sucB (PP4_15700).
(6) Enzyme N6-(dihydrolipoyl)lysine <=> Enzyme N6-(lipoyl)lysine. Enzyme N6-(dihydrolipoyl)lysine + NAD+ <=> Enzyme N6-(lipoyl)lysine + NADH + H+ (R07618, EC 1.8.1.4). Catalysed by dihydrolipoyl dehydrogenase: bkdC (PP4_13570), lpd (PP4_15710), lpd (PP4_54290).
(7) Succinyl-CoA <=> Succinate. ATP + Succinate + CoA <=> ADP + Orthophosphate + Succinyl-CoA (R00405, EC 6.2.1.5). Catalysed by succinyl-CoA synthetase alpha subunit: sucD (PP4_15730); succinyl-CoA synthetase beta subunit: sucC (PP4_15720). Alternatively: Succinyl-CoA + Acetate <=> Acetyl-CoA + Succinate (R10343, EC 2.8.3.18). Catalysed by succinyl-CoA:acetate CoA-transferase: PP4_01470.
(8) Succinate <=> Fumarate. Quinone + Succinate <=> Hydroquinone + Fumarate (R02164, EC 1.3.5.1). Catalysed by succinate dehydrogenase flavoprotein subunit: sdhA (PP4_15670); succinate dehydrogenase iron-sulfur subunit: sdhB (PP4_15680); succinate dehydrogenase cytochrome b subunit: sdhC (PP4_15650); succinate dehydrogenase membrane anchor subunit: sdhD (PP4_15660).
(9) Fumarate <=> (S)-Malate. (S)-Malate <=> Fumarate + H2O (R01082, EC 4.2.1.2). Catalysed by fumarate hydratase, class I: fumA (PP4_09070); fumarate hydratase, class II: fumC (PP4_40160), fumC (PP4_43640).
(10) (S)-Malate <=> Oxaloacetate. (S)-Malate + NAD+ <=> Oxaloacetate + NADH + H+ (R00342, EC 1.1.1.37). Catalysed by malate dehydrogenase: mdh (PP4_46090). Alternatively: (S)-Malate + Quinone <=> Oxaloacetate + Hydroquinone (R00361, EC 1.1.5.4). Catalysed by malate dehydrogenase (quinone): mqo (PP4_11900), mqo (PP4_28880), mqo (PP4_45270).

De novo purine biosynthesis, PRPP + glutamine => IMP (module M00048, complete in this genome)
(1) 5-Phospho-alpha-D-ribose 1-diphosphate + L-Glutamine <=> 5-Phosphoribosylamine. 5-Phosphoribosylamine + Diphosphate + L-Glutamate <=> L-Glutamine + 5-Phospho-alpha-D-ribose 1-diphosphate + H2O (R01072, EC 2.4.2.14). Catalysed by amidophosphoribosyltransferase: purF (PP4_38340).
(2) 5-Phosphoribosylamine <=> 5'-Phosphoribosylglycinamide. ATP + 5-Phosphoribosylamine + Glycine <=> ADP + Orthophosphate + 5'-Phosphoribosylglycinamide (R04144, EC 6.3.4.13). Catalysed by phosphoribosylamine---glycine ligase: purD (PP4_48900).
(3) 5'-Phosphoribosylglycinamide <=> 5'-Phosphoribosyl-N-formylglycinamide. 10-Formyltetrahydrofolate + 5'-Phosphoribosylglycinamide <=> Tetrahydrofolate + 5'-Phosphoribosyl-N-formylglycinamide (R04325, EC 2.1.2.2). Catalysed by phosphoribosylglycinamide formyltransferase 1: purN (PP4_41070). Alternatively: Formate + ATP + 5'-Phosphoribosylglycinamide <=> ADP + Orthophosphate + 5'-Phosphoribosyl-N-formylglycinamide (R06974, EC 6.3.1.21). Catalysed by phosphoribosylglycinamide formyltransferase 2: purT (PP4_42540).
(4) 5'-Phosphoribosyl-N-formylglycinamide <=> 2-(Formamido)-N1-(5'-phosphoribosyl)acetamidine. ATP + 5'-Phosphoribosyl-N-formylglycinamide + L-Glutamine + H2O <=> ADP + Orthophosphate + 2-(Formamido)-N1-(5'-phosphoribosyl)acetamidine + L-Glutamate (R04463, EC 6.3.5.3). Catalysed by phosphoribosylformylglycinamidine synthase: purL (PP4_42790).
(5) 2-(Formamido)-N1-(5'-phosphoribosyl)acetamidine <=> Aminoimidazole ribotide. ATP + 2-(Formamido)-N1-(5'-phosphoribosyl)acetamidine <=> ADP + Orthophosphate + Aminoimidazole ribotide (R04208, EC 6.3.3.1). Catalysed by phosphoribosylformylglycinamidine cyclo-ligase: purM (PP4_41060).
(6) Aminoimidazole ribotide <=> 5-Carboxyamino-1-(5-phospho-D-ribosyl)imidazole. ATP + Aminoimidazole ribotide + HCO3- <=> ADP + Orthophosphate + 5-Carboxyamino-1-(5-phospho-D-ribosyl)imidazole (R07404, EC 6.3.4.18). Catalysed by 5-(carboxyamino)imidazole ribonucleotide synthase: purK (PP4_53960).
(7) 5-Carboxyamino-1-(5-phospho-D-ribosyl)imidazole <=> 1-(5-Phospho-D-ribosyl)-5-amino-4-imidazolecarboxylate (R07405, EC 5.4.99.18). Catalysed by 5-(carboxyamino)imidazole ribonucleotide mutase: purE (PP4_53970).
(8) 1-(5-Phospho-D-ribosyl)-5-amino-4-imidazolecarboxylate <=> 1-(5'-Phosphoribosyl)-5-amino-4-(N-succinocarboxamide)-imidazole. ATP + 1-(5-Phospho-D-ribosyl)-5-amino-4-imidazolecarboxylate + L-Aspartate <=> ADP + Orthophosphate + 1-(5'-Phosphoribosyl)-5-amino-4-(N-succinocarboxamide)-imidazole (R04591, EC 6.3.2.6). Catalysed by phosphoribosylaminoimidazole-succinocarboxamide synthase: purC (PP4_11800).
(9) 1-(5'-Phosphoribosyl)-5-amino-4-(N-succinocarboxamide)-imidazole <=> 1-(5'-Phosphoribosyl)-5-amino-4-imidazolecarboxamide. 1-(5'-Phosphoribosyl)-5-amino-4-(N-succinocarboxamide)-imidazole <=> Fumarate + 1-(5'-Phosphoribosyl)-5-amino-4-imidazolecarboxamide (R04559, EC 4.3.2.2). Catalysed by adenylosuccinate lyase: purB (PP4_17370).
(10) 1-(5'-Phosphoribosyl)-5-amino-4-imidazolecarboxamide <=> 1-(5'-Phosphoribosyl)-5-formamido-4-imidazolecarboxamide. 10-Formyltetrahydrofolate + 1-(5'-Phosphoribosyl)-5-amino-4-imidazolecarboxamide <=> Tetrahydrofolate + 1-(5'-Phosphoribosyl)-5-formamido-4-imidazolecarboxamide (R04560, EC 2.1.2.3). Catalysed by phosphoribosylaminoimidazolecarboxamide formyltransferase / IMP cyclohydrolase: purH (PP4_48890).
(11) 1-(5'-Phosphoribosyl)-5-formamido-4-imidazolecarboxamide <=> IMP. IMP + H2O <=> 1-(5'-Phosphoribosyl)-5-formamido-4-imidazolecarboxamide (R01127, EC 3.5.4.10). Catalysed by phosphoribosylaminoimidazolecarboxamide formyltransferase / IMP cyclohydrolase: purH.

Pentose phosphate pathway (Pentose phosphate cycle) (module M00004, complete in this genome)
(1) beta-D-Glucose 6-phosphate <=> D-Glucono-1,5-lactone 6-phosphate. beta-D-Glucose 6-phosphate + NADP+ <=> D-Glucono-1,5-lactone 6-phosphate + NADPH + H+ (R02736, EC 1.1.1.363, 1.1.1.49). Catalysed by glucose-6-phosphate 1-dehydrogenase: zwf (PP4_17130), zwf (PP4_42950), zwf (PP4_54120). Alternatively: beta-D-Glucose 6-phosphate + NAD+ <=> D-Glucono-1,5-lactone 6-phosphate + NADH + H+ (R10907, EC 1.1.1.363). Catalysed by glucose-6-phosphate 1-dehydrogenase: zwf.
(2) D-Glucono-1,5-lactone 6-phosphate <=> 6-Phospho-D-gluconate. D-Glucono-1,5-lactone 6-phosphate + H2O <=> 6-Phospho-D-gluconate (R02035, EC 3.1.1.31). Catalysed by 6-phosphogluconolactonase: pgl (PP4_42940); 6-phosphogluconolactonase: PP4_38130.
(3) 6-Phospho-D-gluconate <=> D-Ribulose 5-phosphate. 6-Phospho-D-gluconate + NADP+ <=> D-Ribulose 5-phosphate + CO2 + NADPH + H+ (R01528, EC 1.1.1.44). Catalysed by 6-phosphogluconate dehydrogenase: gnd (PP4_17120). Alternatively: 6-Phospho-D-gluconate + NAD+ <=> D-Ribulose 5-phosphate + CO2 + NADH + H+ (R10221, EC 1.1.1.343). Catalysed by 6-phosphogluconate dehydrogenase: gnd.
(4) D-Ribulose 5-phosphate <=> D-Xylulose 5-phosphate (R01529, EC 5.1.3.1). Catalysed by ribulose-phosphate 3-epimerase: rpe (PP4_04480).
(5) From the product of step 3: D-Ribulose 5-phosphate <=> D-Ribose 5-phosphate. D-Ribose 5-phosphate <=> D-Ribulose 5-phosphate (R01056, EC 5.3.1.6). Catalysed by ribose 5-phosphate isomerase A: rpiA (PP4_52150).
(6) D-Ribose 5-phosphate + D-Xylulose 5-phosphate <=> Sedoheptulose 7-phosphate + D-Glyceraldehyde 3-phosphate. Sedoheptulose 7-phosphate + D-Glyceraldehyde 3-phosphate <=> D-Ribose 5-phosphate + D-Xylulose 5-phosphate (R01641, EC 2.2.1.1). Catalysed by transketolase: tktA (PP4_50300).
(7) Sedoheptulose 7-phosphate + D-Glyceraldehyde 3-phosphate <=> D-Erythrose 4-phosphate + D-Fructose 6-phosphate (R08575, EC 2.2.1.2). Catalysed by transaldolase: tal (PP4_36800).
(8) D-Erythrose 4-phosphate + D-Xylulose 5-phosphate <=> D-Fructose 6-phosphate + D-Glyceraldehyde 3-phosphate. D-Fructose 6-phosphate + D-Glyceraldehyde 3-phosphate <=> D-Erythrose 4-phosphate + D-Xylulose 5-phosphate (R01067, EC 2.2.1.1). Catalysed by transketolase: tktA.
(9) D-Fructose 6-phosphate <=> alpha-D-Glucose 6-phosphate. alpha-D-Glucose 6-phosphate <=> D-Fructose 6-phosphate (R13199, EC 5.3.1.9). Catalysed by glucose-6-phosphate isomerase: pgi (PP4_46800).
(10) alpha-D-Glucose 6-phosphate <=> beta-D-Glucose 6-phosphate (R02739, EC 5.1.3.15, 5.3.1.9). Catalysed by glucose-6-phosphate 1-epimerase: PP4_53930; glucose-6-phosphate isomerase: pgi.

Valine/isoleucine biosynthesis, pyruvate => valine / 2-oxobutanoate => isoleucine (module M00019, complete in this genome)
(1) Pyruvate <=> (S)-2-Acetolactate. (S)-2-Acetolactate + CO2 <=> 2 Pyruvate (R00226, EC 2.2.1.6). Catalysed by acetolactate synthase I/II/III large subunit: PP4_09430, PP4_10990, PP4_13930, PP4_20670, PP4_27490, ilvB (PP4_46580); acetolactate synthase I/III small subunit: ilvH (PP4_46570).
(2) (S)-2-Acetolactate <=> 3-Hydroxy-3-methyl-2-oxobutanoic acid (R05071, EC 1.1.1.86). Catalysed by ketol-acid reductoisomerase: ilvC (PP4_46560).
(3) 3-Hydroxy-3-methyl-2-oxobutanoic acid => (R)-2,3-Dihydroxy-3-methylbutanoate. (R)-2,3-Dihydroxy-3-methylbutanoate + NADP+ <=> 3-Hydroxy-3-methyl-2-oxobutanoic acid + NADPH + H+ (R04440, EC 1.1.1.86). Catalysed by ketol-acid reductoisomerase: ilvC.
- Alternative to steps 2-3: (S)-2-Acetolactate => (R)-2,3-Dihydroxy-3-methylbutanoate. (R)-2,3-Dihydroxy-3-methylbutanoate + NADP+ <=> (S)-2-Acetolactate + NADPH + H+ (R04439, EC 1.1.1.86). Catalysed by ketol-acid reductoisomerase: ilvC.
(4) (R)-2,3-Dihydroxy-3-methylbutanoate <=> 3-Methyl-2-oxobutanoic acid. (R)-2,3-Dihydroxy-3-methylbutanoate <=> 3-Methyl-2-oxobutanoic acid + H2O (R04441, EC 4.2.1.9). Catalysed by dihydroxy-acid dehydratase: ilvD (PP4_51920).
(5) 3-Methyl-2-oxobutanoic acid <=> L-Valine. L-Valine + 2-Oxoglutarate <=> 3-Methyl-2-oxobutanoic acid + L-Glutamate (R01214, EC 2.6.1.42). Catalysed by branched-chain amino acid aminotransferase: ilvE (PP4_23280).
